tetrahydrofolate biosynthesis II in an organism or community that the file does not name
Subsystem of filtered-Reactions.tbl (DriesClose/Validation-PaRMMoSaHN), a genome-scale metabolic model of an organism or community that the file does not name. It holds 4 reactions and 1 gene.

reaction | equation | compartment | EC | gene rule | PMID
rxn01210_c0: 10-Formyltetrahydrofolate:L-glutamate ligase (ADP-forming) | ATP + L-Glutamate + 10-Formyltetrahydrofolate -> Phosphate + H+ + ADP + 10-Formyl-THF-L-glutamate | cytosol | 6.3.2.12 | KDHFCO_06995 | -
rxn02200_c0: 2-amino-4-hydroxy-6-hydroxymethyl-7,8-dihydropteridine:4-aminobenzoate 2-amino-4-hydroxydihydropteridine-6-methenyltransferase | ABEE + 6-hydroxymethyl dihydropterin -> H2O + Dihydropteroate | cytosol | 2.5.1.15 | - | -
rxn01603_c0: 7,8-dihydropteroate:L-glutamate ligase (ADP-forming) | ATP + L-Glutamate + Dihydropteroate -> Phosphate + H+ + ADP + Dihydrofolate | cytosol | 6.3.2.12 | KDHFCO_06995 | -
rxn02201_c0: 2-amino-4-hydroxy-6-hydroxymethyl-7,8-dihydropteridine-diphosphate:4-aminobenzoate 2-amino-4-hydroxydihydropteridine-6-methenyltransferase | ABEE + 2-Amino-4-hydroxy-6-hydroxymethyl-7-8-dihydropteridinediphosphate -> PPi + H+ + Dihydropteroate | cytosol | 2.5.1.15 | - | -